Tyrosine, Tryptophan, and Phenylalanine Metabolism in an organism or community that the file does not name
Subsystem of SRR9206507.asm1 (Gibbons-Lab/2021_microbiome_course_data), a genome-scale metabolic model of an organism or community that the file does not name. It holds 21 reactions and 28 genes.
The model file names no subsystems; reactions are grouped by the subsystem or pathway that their identifiers have in BiGG, VMH, KEGG or MetaCyc, so a group may be only a fragment of its pathway.

1. 3-deoxy-D-arabino-heptulosonate 7-phosphate synthetase, EC 2.5.1.54
   D-Erythrose 4-phosphate + H2O + Phosphoenolpyruvate => 2-Dehydro-3-deoxy-D-arabino-heptonate 7-phosphate + Phosphate  (cytosol)
   Genes: k141_12_212
   Rhea 14717, 14718; KEGG R01826; MetaNetX MNXR97218

2. 3-dehydroquinate synthase, EC 4.2.3.4
   2-Dehydro-3-deoxy-D-arabino-heptonate 7-phosphate => 3-Dehydroquinate + Phosphate  (cytosol)
   Genes: k141_12_150 or k141_63_140
   Rhea 21968, 21969; KEGG R03083; MetaNetX MNXR97447

3. 3-dehydroquinate dehydratase, irreversible, EC 4.2.1.10
   3-Dehydroquinate => 3-Dehydroshikimate + H2O  (cytosol)
   Genes: k141_1_204 or k141_29_85 or k141_63_140
   Rhea 21096, 21097; KEGG R03084; MetaNetX MNXR97449

4. Shikimate dehydrogenase, EC 1.1.1.25, 1.1.1.282
   3-Dehydroshikimate + H+ + NADPH <=> NADP+ + Shikimate  (cytosol)
   Genes: k141_15_71 or k141_63_140
   Rhea 17737, 17738; KEGG R02413; MetaNetX MNXR104378

5. Shikimate kinase, EC 2.7.1.71
   ATP + Shikimate => ADP + H+ + Shikimate 5-phosphate  (cytosol)
   Genes: k141_12_150 or k141_59_53 or k141_63_140
   Rhea 13121, 13122; KEGG R02412; MetaNetX MNXR104379

6. 3-phosphoshikimate 1-carboxyvinyltransferase, EC 2.5.1.19
   Phosphoenolpyruvate + Shikimate 5-phosphate <=> 5-O-(1-Carboxyvinyl)-3-phosphoshikimate + Phosphate  (cytosol)
   Genes: k141_63_140
   Rhea 21256, 21257; KEGG R03460; MetaNetX MNXR103226

7. Chorismate synthase, EC 4.2.3.5
   5-O-(1-Carboxyvinyl)-3-phosphoshikimate => Chorismate + Phosphate  (cytosol)
   Genes: k141_31_150
   Rhea 21020, 21021; KEGG R01714; MetaNetX MNXR96709

8. Anthranilate synthase, EC 4.1.3.27
   Chorismate + L-Glutamine => Anthranilate + L-Glutamate + H+ + Pyruvate  (cytosol)
   Genes: k141_53_86 or k141_53_87 or (k141_53_85 and k141_53_87) or (k141_53_86 and k141_53_87)
   Rhea 21732, 21733; KEGG R00986; MetaNetX MNXR95843

9. Anthranilate phosphoribosyltransferase, EC 2.4.2.18
   Anthranilate + 5-Phospho-alpha-D-ribose 1-diphosphate => Diphosphate + N-(5-Phospho-D-ribosyl)anthranilate  (cytosol)
   Genes: k141_53_85 or k141_53_86 or k141_53_87
   Rhea 11768, 11769; KEGG R01073; MetaNetX MNXR95842

10. Phosphoribosylanthranilate isomerase (irreversible), EC 5.3.1.24
   N-(5-Phospho-D-ribosyl)anthranilate => 1-(2-Carboxyphenylamino)-1-deoxy-D-ribulose 5-phosphate  (cytosol)
   Genes: k141_27_24 or k141_53_83 or k141_53_84
   Rhea 21540, 21541; KEGG R03509; MetaNetX MNXR103156

11. Indole-3-glycerol-phosphate synthase, EC 4.1.1.48
   1-(2-Carboxyphenylamino)-1-deoxy-D-ribulose 5-phosphate + H+ => C'-(3-Indolyl)-glycerol 3-phosphate + CO2 + H2O  (cytosol)
   Genes: k141_53_83 or k141_53_84 or k141_53_86
   Rhea 23476, 23477; KEGG R03508; MetaNetX MNXR100814

12. Tryptophan synthase (indoleglycerol phosphate), EC 4.2.1.20
   C'-(3-Indolyl)-glycerol 3-phosphate + L-Serine => Glyceraldehyde 3-phosphate + H2O + L-Tryptophan  (cytosol)
   Genes: k141_53_82 or k141_53_88 or (k141_29_17 and k141_53_82) or (k141_53_82 and k141_53_88) or (k141_29_17 and k141_53_82 and k141_53_88)
   Rhea 10532, 10533; KEGG R02722; MetaNetX MNXR104343

13. Tryptophanase (L-tryptophan), EC 4.1.99.1
   H2O + L-Tryptophan <=> Indole + Ammonium + Pyruvate  (cytosol)
   Genes: k141_7_4
   Rhea 19553, 19554; KEGG R00673; MetaNetX MNXR104941

14. Tryptophan synthase (indole), EC 4.2.1.122, 4.2.1.20
   Indole + L-Serine => H2O + L-Tryptophan  (cytosol)
   Genes: k141_29_17 or k141_53_88 or (k141_53_82 and k141_53_88)
   Rhea 26434, 26435; KEGG R00674; MetaNetX MNXR104946

15. Tryptophan synthase (indoleglycerol phosphate), EC 4.1.2.8, 4.2.1.20
   C'-(3-Indolyl)-glycerol 3-phosphate => Glyceraldehyde 3-phosphate + Indole  (cytosol)
   Genes: k141_53_82 or k141_53_88 or (k141_53_82 and k141_53_88)
   Rhea 14081, 14082; KEGG R02340; MetaNetX MNXR99889

16. Phenylalanine transaminase, EC 2.6.1.1, 2.6.1.5, 2.6.1.57, 2.6.1.9
   2-Oxoglutarate + L-Phenylalanine <=> L-Glutamate + Phenylpyruvate  (cytosol)
   Genes: k141_11_30 or k141_12_211 or k141_27_155 or k141_51_6 or k141_59_24 or k141_63_23 or k141_74_109 or (k141_53_103 and k141_59_24)
   Rhea 25152, 25153; KEGG R00694; MetaNetX MNXR126234

17. Tyrosine transaminase, EC 2.6.1.1, 2.6.1.5, 2.6.1.57, 2.6.1.9
   2-Oxoglutarate + L-Tyrosine <=> 3-(4-Hydroxyphenyl)pyruvate + L-Glutamate  (cytosol)
   Genes: k141_11_30 or k141_12_211 or k141_27_155 or k141_51_6 or k141_59_24 or k141_74_109 or (k141_53_103 and k141_59_24)
   Rhea 15093, 15094; KEGG R00734; MetaNetX MNXR105000

18. Tyrosine transaminase  irreversible, EC 2.6.1.1, 2.6.1.5, 2.6.1.57, 2.6.1.9
   3-(4-Hydroxyphenyl)pyruvate + L-Glutamate => 2-Oxoglutarate + L-Tyrosine  (cytosol)
   Genes: k141_11_30 or k141_51_6 or k141_63_23
   Rhea 15093, 15094; KEGG R00734; MetaNetX MNXR105000

19. Chorismate mutase, EC 5.4.99.5
   Chorismate => Prephenate  (cytosol)
   Genes: k141_12_210 or k141_12_212 or k141_12_213
   Rhea 13897, 13898; KEGG R01715; MetaNetX MNXR96708

20. Prephenate dehydrogenase, EC 1.3.1.12
   NAD+ + Prephenate => 3-(4-Hydroxyphenyl)pyruvate + CO2 + NADH  (cytosol)
   Genes: k141_12_213
   Rhea 13869, 13870; KEGG R01728; MetaNetX MNXR103121

21. Prephenate dehydratase, EC 4.2.1.51, 4.2.1.91
   H+ + Prephenate => CO2 + H2O + Phenylpyruvate  (cytosol)
   Genes: k141_12_210
   Rhea 21648, 21649; KEGG R01373; MetaNetX MNXR126086

Genes: k141_53_85, k141_53_86, k141_53_87, k141_12_210, k141_12_212, k141_12_213, k141_31_150, k141_12_150, k141_63_140, k141_1_204, k141_29_85, k141_53_83, k141_53_84, k141_11_30, k141_12_211, k141_27_155, k141_51_6, k141_59_24, k141_63_23, k141_74_109, k141_53_103, k141_27_24, k141_15_71, k141_59_53, k141_7_4, k141_53_82, k141_53_88, k141_29_17